Metabolic pathways - Alteromonas macleodii Black Sea 11 (part 7 of 8)
KEGG pathway amk01100
Organism: Alteromonas macleodii Black Sea 11 (Prokaryotes > Bacteria > other Gammaproteobacteria > Alteromonas)
The steps and any description are KEGG's general ones. This genome's genes are matched to them by orthology.

Further reactions
* L-Serine <=> 5,10-Methylenetetrahydromethanopterin. L-Serine + 5,6,7,8-Tetrahydromethanopterin <=> 5,10-Methylenetetrahydromethanopterin + Glycine + H2O (R09099, EC 2.1.2.1). Catalysed by glycine hydroxymethyltransferase: glyA.
* Chitobiose <=> N-Acetyl-D-glucosamine. Chitobiose + H2O <=> 2 N-Acetyl-D-glucosamine (R00022, EC 3.2.1.52). Catalysed by beta-N-acetylhexosaminidase: AMBLS11_02435, AMBLS11_07520; hexosaminidase: AMBLS11_13775.
* Uroporphyrinogen I <=> Coproporphyrinogen I. Uroporphyrinogen I <=> Coproporphyrinogen I + 4 CO2 (R04972, EC 4.1.1.37). Catalysed by uroporphyrinogen decarboxylase: hemE.
* Heme <=> Heme O. Heme + H2O + trans,trans-Farnesyl diphosphate <=> Heme O + Diphosphate (R07411, EC 2.5.1.141). Catalysed by heme o synthase: AMBLS11_17920, AMBLS11_18600.
* Heme O <=> Heme A. Heme O + H2O + 2 Acceptor <=> Heme A + 2 Reduced acceptor (R07412, EC 1.17.99.9). Catalysed by heme a synthase: AMBLS11_18605.
* L-Proline <=> Hydroxyproline. L-Proline + 2-Oxoglutarate + Oxygen <=> Hydroxyproline + Succinate + CO2 (R01252, EC 1.14.11.2). Catalysed by prolyl 4-hydroxylase: AMBLS11_03220, AMBLS11_05295.
* Hydroxyproline <=> L-1-Pyrroline-3-hydroxy-5-carboxylate. Hydroxyproline + NAD+ <=> L-1-Pyrroline-3-hydroxy-5-carboxylate + NADH + H+ (R03291, EC 1.5.1.2). Catalysed by pyrroline-5-carboxylate reductase: AMBLS11_14225.
* Hydroxyproline <=> L-1-Pyrroline-3-hydroxy-5-carboxylate. Hydroxyproline + NADP+ <=> L-1-Pyrroline-3-hydroxy-5-carboxylate + NADPH + H+ (R03293, EC 1.5.1.2). Catalysed by pyrroline-5-carboxylate reductase: AMBLS11_14225.
* alpha-D-Ribose 1-phosphate <=> D-Ribose 5-phosphate (R01057, EC 5.4.2.2). Catalysed by phosphoglucomutase: AMBLS11_06995.
* UMP <=> UTP. UTP + H2O <=> UMP + Diphosphate (R00662, EC 3.6.1.9, 3.6.1.-). Catalysed by nucleoside triphosphate diphosphatase: AMBLS11_03425; nucleoside triphosphate pyrophosphatase: AMBLS11_01015; UTP pyrophosphatase: AMBLS11_06225.
* UMP <=> Uridine. UMP + H2O <=> Uridine + Orthophosphate (R00963, EC 3.1.3.5). Catalysed by 5'-nucleotidase / UDP-sugar diphosphatase: AMBLS11_02990.
* UMP <=> Uracil. UMP + Diphosphate <=> Uracil + 5-Phospho-alpha-D-ribose 1-diphosphate (R00966, EC 2.4.2.9). Catalysed by uracil phosphoribosyltransferase: AMBLS11_13305.
* UMP <=> Uridine. UTP + Uridine <=> UDP + UMP (R00967). Catalysed by uridine kinase: AMBLS11_16000.
* UMP <=> Uridine. GTP + Uridine <=> GDP + UMP (R00968, EC 2.7.1.48). Catalysed by uridine kinase: AMBLS11_16000.
* UMP <=> Uridine. ITP + Uridine <=> IDP + UMP (R00970). Catalysed by uridine kinase: AMBLS11_16000.
* UMP <=> Uridine. dGTP + Uridine <=> dGDP + UMP (R01880). Catalysed by uridine kinase: AMBLS11_16000.
* UMP <=> Uridine. dTTP + Uridine <=> dTDP + UMP (R02097). Catalysed by uridine kinase: AMBLS11_16000.
* UMP <=> Uridine. dCTP + Uridine <=> dCDP + UMP (R02327). Catalysed by uridine kinase: AMBLS11_16000.
* UMP <=> Uridine. dUTP + Uridine <=> dUDP + UMP (R02332). Catalysed by uridine kinase: AMBLS11_16000.
* UMP <=> Uracil. UMP + H2O <=> Uracil + D-Ribose 5-phosphate (R12955, EC 3.2.2.10). Catalysed by pyrimidine/purine-5'-nucleotide nucleosidase: AMBLS11_04470.
* Riboflavin <=> FMN. FMN + H2O <=> Riboflavin + Orthophosphate (R00548, EC 3.1.3.102). Catalysed by FMN hydrolase / 5-amino-6-(5-phospho-D-ribitylamino)uracil phosphatase: AMBLS11_00775.
* Thiamin diphosphate <=> Thiamin monophosphate. Thiamin diphosphate + H2O <=> Thiamin monophosphate + Orthophosphate (R00615, EC 3.6.1.-). Catalysed by ribosome biogenesis GTPase / thiamine phosphate phosphatase: AMBLS11_02210.
* Thiamin diphosphate <=> Thiamin triphosphate. Thiamin diphosphate + ADP <=> Thiamin triphosphate + AMP (R11319, EC 2.7.4.3). Catalysed by adenylate kinase: AMBLS11_11910.
* Inositol 1-phosphate <=> myo-Inositol. Inositol 1-phosphate + H2O <=> myo-Inositol + Orthophosphate (R01185, EC 3.1.3.25). Catalysed by myo-inositol-1(or 4)-monophosphatase: AMBLS11_12950.
* Menaquinone <=> Menaquinol. Menaquinone + H+ + NADH <=> Menaquinol + NAD+ (R02964, EC 1.6.5.2). Catalysed by NAD(P)H dehydrogenase (quinone): AMBLS11_09990.
* 2-Polyprenyl-6-methoxyphenol <=> 2-Polyprenyl-6-methoxy-1,4-benzoquinone. 2-Polyprenyl-6-methoxyphenol + Oxygen <=> 2-Polyprenyl-6-methoxy-1,4-benzoquinone + H2O (R08773, EC 1.14.13.-). Catalysed by 2-octaprenyl-6-methoxyphenol hydroxylase: AMBLS11_13835.
* 2-Polyprenyl-6-methoxy-1,4-benzoquinone <=> 2-Polyprenyl-3-methyl-6-methoxy-1,4-benzoquinone. 2-Polyprenyl-6-methoxy-1,4-benzoquinone + S-Adenosyl-L-methionine <=> 2-Polyprenyl-3-methyl-6-methoxy-1,4-benzoquinone + S-Adenosyl-L-homocysteine (R08774). Catalysed by demethylmenaquinone methyltransferase / 2-methoxy-6-polyprenyl-1,4-benzoquinol methylase: AMBLS11_16575.
* 2-Polyprenyl-3-methyl-6-methoxy-1,4-benzoquinone <=> 2-Polyprenyl-3-methyl-5-hydroxy-6-methoxy-1,4-benzoquinone. 2-Polyprenyl-3-methyl-6-methoxy-1,4-benzoquinone + Reduced acceptor + Oxygen <=> 2-Polyprenyl-3-methyl-5-hydroxy-6-methoxy-1,4-benzoquinone + Acceptor + H2O (R08775, EC 1.14.13.-). Catalysed by 3-demethoxyubiquinol 3-hydroxylase: AMBLS11_06785.
* Links Ubiquinol and Ubiquinone. 2 Ubiquinol + Oxygen + 4 H+ <=> 2 Ubiquinone + 2 H2O + 4 H+ (R11325, EC 7.1.1.7). Catalysed by cytochrome bd ubiquinol oxidase subunit I: AMBLS11_16535, AMBLS11_17560; cytochrome bd ubiquinol oxidase subunit II: AMBLS11_16540, AMBLS11_17555.
* Links Ubiquinol and Ubiquinone. 2 Ubiquinol + Oxygen + 8 H+ <=> 2 Ubiquinone + 2 H2O + 8 H+ (R11335, EC 7.1.1.3). Catalysed by cytochrome o ubiquinol oxidase subunit II: AMBLS11_17940; cytochrome o ubiquinol oxidase subunit I: AMBLS11_17935.
* meso-2,6-Diaminoheptanedioate <=> UDP-N-acetylmuramoyl-L-alanyl-gamma-D-glutamyl-meso-2,6-diaminopimelate. ATP + UDP-N-acetylmuramoyl-L-alanyl-D-glutamate + meso-2,6-Diaminoheptanedioate <=> ADP + Orthophosphate + UDP-N-acetylmuramoyl-L-alanyl-gamma-D-glutamyl-meso-2,6-diaminopimelate (R02788, EC 6.3.2.13). Catalysed by UDP-N-acetylmuramoyl-L-alanyl-D-glutamate--2,6-diaminopimelate ligase: AMBLS11_14065.
* UDP-N-acetylmuramoyl-L-alanyl-gamma-D-glutamyl-meso-2,6-diaminopimelate <=> UDP-N-acetylmuramoyl-L-alanyl-D-glutamyl-6-carboxy-L-lysyl-D-alanyl-D-alanine. ATP + UDP-N-acetylmuramoyl-L-alanyl-gamma-D-glutamyl-meso-2,6-diaminopimelate + D-Alanyl-D-alanine <=> ADP + Orthophosphate + UDP-N-acetylmuramoyl-L-alanyl-D-glutamyl-6-carboxy-L-lysyl-D-alanyl-D-alanine (R04617, EC 6.3.2.10). Catalysed by UDP-N-acetylmuramoyl-tripeptide--D-alanyl-D-alanine ligase: AMBLS11_14060.
* UDP-N-acetylmuramoyl-L-alanyl-D-glutamyl-6-carboxy-L-lysyl-D-alanyl-D-alanine <=> Undecaprenyl-diphospho-N-acetylmuramoyl-L-alanyl-D-glutamyl-meso-2,6-diaminopimeloyl-D-alanyl-D-alanine. UDP-N-acetylmuramoyl-L-alanyl-D-glutamyl-6-carboxy-L-lysyl-D-alanyl-D-alanine + di-trans,poly-cis-Undecaprenyl phosphate <=> UMP + Undecaprenyl-diphospho-N-acetylmuramoyl-L-alanyl-D-glutamyl-meso-2,6-diaminopimeloyl-D-alanyl-D-alanine (R05630, EC 2.7.8.13). Catalysed by phospho-N-acetylmuramoyl-pentapeptide-transferase: AMBLS11_14055.
* Undecaprenyl-diphospho-N-acetylmuramoyl-L-alanyl-D-glutamyl-meso-2,6-diaminopimeloyl-D-alanyl-D-alanine <=> Undecaprenyl-diphospho-N-acetylmuramoyl-(N-acetylglucosamine)-L-alanyl-D-glutamyl-meso-2,6-diaminopimeloyl-D-alanyl-D-alanine. Undecaprenyl-diphospho-N-acetylmuramoyl-L-alanyl-D-glutamyl-meso-2,6-diaminopimeloyl-D-alanyl-D-alanine + UDP-N-acetyl-alpha-D-glucosamine <=> Undecaprenyl-diphospho-N-acetylmuramoyl-(N-acetylglucosamine)-L-alanyl-D-glutamyl-meso-2,6-diaminopimeloyl-D-alanyl-D-alanine + UDP (R05032, EC 2.4.1.227). Catalysed by UDP-N-acetylglucosamine--N-acetylmuramyl-(pentapeptide) pyrophosphoryl-undecaprenol N-acetylglucosamine transferase: murG (AMBLS11_14040).
* UDP-glucose <=> D-Glucose 1-phosphate. UDP-glucose + H2O <=> UMP + D-Glucose 1-phosphate (R00287, EC 3.6.1.9). Catalysed by nucleoside triphosphate diphosphatase: AMBLS11_03425.
* Sucrose <=> D-Glucose + D-Fructose. Sucrose + H2O <=> D-Fructose + D-Glucose (R00801, EC 3.2.1.20). Catalysed by alpha-glucosidase: AMBLS11_13320.
* Sucrose <=> D-Glucose 1-phosphate. Sucrose + Orthophosphate <=> D-Fructose + D-Glucose 1-phosphate (R00803, EC 2.4.1.7). Catalysed by sucrose phosphorylase: AMBLS11_10070, AMBLS11_11400.
* Sucrose <=> D-Fructose. Sucrose + Amylose <=> D-Fructose + Amylose (R01823, EC 2.4.1.4). Catalysed by amylosucrase: AMBLS11_17130.
* alpha,alpha-Trehalose <=> D-Glucose. alpha,alpha-Trehalose + H2O <=> 2 D-Glucose (R00010, EC 3.2.1.28). Catalysed by alpha,alpha-trehalase: AMBLS11_01605.
* UDP-glucose <=> Cellulose. UDP-glucose + Cellulose <=> UDP + Cellulose (R02889, EC 2.4.1.12). Catalysed by cellulose synthase (UDP-forming): AMBLS11_15750.
* Cellobiose <=> D-Glucose. Cellobiose + H2O <=> 2 D-Glucose (R00306, EC 3.2.1.21). Catalysed by beta-glucosidase: AMBLS11_17515, AMBLS11_18495; beta-glucosidase: AMBLS11_17525, AMBLS11_18865.
* Cellulose <=> Cellodextrin. Cellulose + H2O <=> Cellulose + Cellodextrin (R11307, EC 3.2.1.4). Catalysed by endoglucanase: AMBLS11_18505.
* Cellodextrin <=> Cellobiose. Cellodextrin + (n-2) H2O <=> (n-2) D-Glucose + Cellobiose (R02887, EC 3.2.1.21). Catalysed by beta-glucosidase: AMBLS11_17515, AMBLS11_18495; beta-glucosidase: AMBLS11_17525, AMBLS11_18865.
* Cellodextrin <=> Cellobiose (R11308, EC 3.2.1.4). Catalysed by endoglucanase: AMBLS11_18505.
* beta-D-Glucoside <=> D-Glucose. beta-D-Glucoside + H2O <=> D-Glucose + ROH (R03527, EC 3.2.1.21). Catalysed by beta-glucosidase: AMBLS11_17515, AMBLS11_18495; beta-glucosidase: AMBLS11_17525, AMBLS11_18865.
* D-Glucuronolactone <=> D-Glucarate. D-Glucuronolactone + NAD+ + 2 H2O <=> D-Glucarate + NADH + H+ (R02957, EC 1.2.1.3). Catalysed by aldehyde dehydrogenase (NAD+): AMBLS11_02405.
* Indole-3-acetaldehyde <=> Indole-3-acetate. Indole-3-acetaldehyde + NAD+ + H2O <=> Indole-3-acetate + NADH + H+ (R02678, EC 1.2.1.3). Catalysed by aldehyde dehydrogenase (NAD+): AMBLS11_02405.
* (Indol-3-yl)acetamide <=> Indole-3-acetate. (Indol-3-yl)acetamide + H2O <=> Indole-3-acetate + Ammonia (R03096, EC 3.5.1.4). Catalysed by amidase: AMBLS11_07265, AMBLS11_18130.
* L-Formylkynurenine <=> Formylanthranilate. L-Formylkynurenine + H2O <=> Formylanthranilate + L-Alanine (R03936, EC 3.7.1.3). Catalysed by kynureninase: AMBLS11_07670.
* Anthranilate <=> L-Kynurenine. L-Kynurenine + H2O <=> Anthranilate + L-Alanine (R00987, EC 3.7.1.3). Catalysed by kynureninase: AMBLS11_07670.
* 3-Hydroxyanthranilate <=> Cinnavalininate. 2 3-Hydroxyanthranilate + 4 Oxygen <=> Cinnavalininate + 2 Superoxide + 2 Hydrogen peroxide + 2 H+ (R02670, EC 1.11.1.21, 1.11.1.6). Catalysed by catalase: AMBLS11_02065, AMBLS11_16155; catalase-peroxidase: AMBLS11_15435.
* Nicotinate D-ribonucleotide <=> Deamino-NAD+. Deamino-NAD+ + H2O <=> AMP + Nicotinate D-ribonucleotide (R03004, EC 3.6.1.22, 3.6.1.9). Catalysed by NAD+ diphosphatase: AMBLS11_17340; nucleoside triphosphate diphosphatase: AMBLS11_03425.
* Nicotinate D-ribonucleotide <=> Nicotinate D-ribonucleoside. Nicotinate D-ribonucleotide + H2O <=> Nicotinate D-ribonucleoside + Orthophosphate (R03346, EC 3.1.3.5). Catalysed by 5'-nucleotidase / UDP-sugar diphosphatase: AMBLS11_02990.
* NAD+ <=> NADP+. ATP + NAD+ <=> ADP + NADP+ (R00104, EC 2.7.1.23). Catalysed by NAD+ kinase: AMBLS11_06610.
* NAD+ <=> NADP+. NADPH + NAD+ <=> NADP+ + NADH (R00112, EC 1.6.1.1). Catalysed by NAD(P) transhydrogenase: AMBLS11_15540.
* NAD+ <=> Nicotinamide. NAD+ + Histone N6-acetyl-L-lysine + H2O <=> Nicotinamide + Histone-L-lysine + O-Acetyl-ADP-ribose + H+ (R10633, EC 2.3.1.286). Catalysed by NAD-dependent protein deacetylase/lipoamidase: AMBLS11_09590.
* NAD+ <=> Nicotinamide. NAD+ + Protein N6-acetyl-L-lysine + H2O <=> Nicotinamide + Protein lysine + O-Acetyl-ADP-ribose + H+ (R10634, EC 2.3.1.286). Catalysed by NAD-dependent protein deacetylase/lipoamidase: AMBLS11_09590.
* NAD+ <=> NADP+. NADPH + NAD+ + H+ <=> NADP+ + NADH + H+ (R13176, EC 7.1.1.1). Catalysed by proton-translocating NAD(P)+ transhydrogenase subunit alpha: AMBLS11_17835, AMBLS11_17840; proton-translocating NAD(P)+ transhydrogenase subunit beta: AMBLS11_17830.
* dGDP <=> dGTP. dGTP + Pyruvate <=> dGDP + Phosphoenolpyruvate (R01858, EC 2.7.1.40). Catalysed by pyruvate kinase: AMBLS11_11050.
* dGDP <=> dGMP. ATP + dGMP <=> ADP + dGDP (R02090, EC 2.7.4.8). Catalysed by guanylate kinase: AMBLS11_00530.
* dCDP <=> dCMP. ATP + dCMP <=> ADP + dCDP (R01665, EC 2.7.4.25). Catalysed by CMP/dCMP kinase: AMBLS11_09880.
* 4-Methyl-2-oxopentanoate <=> L-Leucine. L-Leucine + H2O + NAD+ <=> 4-Methyl-2-oxopentanoate + Ammonia + NADH + H+ (R01088, EC 1.4.1.9). Catalysed by leucine dehydrogenase: AMBLS11_05270.
* Links Enzyme N6-(lipoyl)lysine + 4-Methyl-2-oxopentanoate and [Dihydrolipoyllysine-residue (2-methylpropanoyl)transferase] S-(3-methylbutanoyl)dihydrolipoyllysine. 4-Methyl-2-oxopentanoate + Enzyme N6-(lipoyl)lysine <=> [Dihydrolipoyllysine-residue (2-methylpropanoyl)transferase] S-(3-methylbutanoyl)dihydrolipoyllysine + CO2 (R01702, EC 1.2.4.4). Catalysed by 2-oxoisovalerate dehydrogenase E1 component subunit alpha: AMBLS11_09275; 2-oxoisovalerate dehydrogenase E1 component subunit beta: AMBLS11_09280.
* 2-(alpha-D-Mannosyl)-3-phosphoglycerate <=> 2-O-(alpha-D-Mannosyl)-D-glycerate. 2-(alpha-D-Mannosyl)-3-phosphoglycerate + H2O <=> 2-O-(alpha-D-Mannosyl)-D-glycerate + Orthophosphate (R05790, EC 3.1.3.70). Catalysed by mannosyl-3-phosphoglycerate phosphatase: AMBLS11_10060.
* L-Alanine <=> Pyruvate. L-Alanine + NAD+ + H2O <=> Pyruvate + Ammonia + NADH + H+ (R00396, EC 1.4.1.1). Catalysed by alanine dehydrogenase: AMBLS11_09845.
* L-Alanine <=> D-Alanine (R00401, EC 5.1.1.1). Catalysed by alanine racemase: AMBLS11_02455.
* 4-Guanidinobutanamide <=> 4-Guanidinobutanoate. 4-Guanidinobutanamide + H2O <=> 4-Guanidinobutanoate + Ammonia (R03180, EC 3.5.1.4). Catalysed by amidase: AMBLS11_07265, AMBLS11_18130.
* L-Arginine <=> D-Arginine (R00567, EC 5.1.1.10). Catalysed by amino-acid racemase: AMBLS11_18565.
* D-Arginine <=> 5-Guanidino-2-oxopentanoate. D-Arginine + 2-Oxo acid <=> 5-Guanidino-2-oxopentanoate + D-Amino acid (R02924, EC 2.6.1.21). Catalysed by D-alanine transaminase: AMBLS11_10495.
* Indole <=> L-Tryptophan. L-Serine + Indole <=> L-Tryptophan + H2O (R00674, EC 4.2.1.20). Catalysed by tryptophan synthase alpha chain: AMBLS11_06515; tryptophan synthase beta chain: AMBLS11_06520.
* Pyridoxal phosphate <=> Pyridoxamine phosphate. Pyridoxamine phosphate + H2O + Oxygen <=> Pyridoxal phosphate + Ammonia + Hydrogen peroxide (R00277, EC 1.4.3.5). Catalysed by pyridoxamine 5'-phosphate oxidase: AMBLS11_07935, AMBLS11_12250.
* D-Gluconic acid <=> 6-Phospho-D-gluconate. ATP + D-Gluconic acid <=> ADP + 6-Phospho-D-gluconate (R01737, EC 2.7.1.12). Catalysed by gluconokinase: AMBLS11_15880.
* 2-Dehydro-3-deoxy-D-gluconate <=> (4S)-4,6-Dihydroxy-2,5-dioxohexanoate. 2-Dehydro-3-deoxy-D-gluconate + NAD+ <=> (4S)-4,6-Dihydroxy-2,5-dioxohexanoate + NADH + H+ (R01542, EC 1.1.1.127). Catalysed by 2-dehydro-3-deoxy-D-gluconate 5-dehydrogenase: AMBLS11_11120.
* O-Phospho-L-serine <=> L-Cysteine. O-Phospho-L-serine + Hydrogen sulfide <=> L-Cysteine + Orthophosphate (R07274, EC 2.5.1.47). Catalysed by cysteine synthase: AMBLS11_10105.
* Thymine <=> Thymidine. Thymidine + Orthophosphate <=> Thymine + 2-Deoxy-D-ribose 1-phosphate (R01570, EC 2.4.2.2). Catalysed by purine/pyrimidine-nucleoside phosphorylase: AMBLS11_05115.
* Thymidine <=> dTMP. ATP + Thymidine <=> ADP + dTMP (R01567, EC 2.7.1.21). Catalysed by thymidine kinase: AMBLS11_13285.
* dTTP <=> dTMP. dTTP + H2O <=> dTMP + Diphosphate (R11323, EC 3.6.1.9, 3.6.1.-). Catalysed by nucleoside triphosphate diphosphatase: AMBLS11_03425; nucleoside triphosphate pyrophosphatase: AMBLS11_01015.
* dTMP <=> Thymine. dTMP + H2O <=> Thymine + 2-Deoxy-D-ribose 1-phosphate (R12956, EC 3.2.2.10). Catalysed by pyrimidine/purine-5'-nucleotide nucleosidase: AMBLS11_04470.
* Thymidine <=> dTMP. dTMP + H2O <=> Thymidine + Orthophosphate (R01569, EC 3.1.3.5, 3.1.3.89). Catalysed by 5'-deoxynucleotidase: AMBLS11_10555; 5'-nucleotidase / UDP-sugar diphosphatase: AMBLS11_02990.
* 7,8-Diaminononanoate <=> 8-Amino-7-(carboxyamino)nonanoate. 7,8-Diaminononanoate + CO2 <=> 8-Amino-7-(carboxyamino)nonanoate (R12933, EC 6.3.3.3). Catalysed by dethiobiotin synthetase: AMBLS11_06350.
* 3-Hydroxypimeloyl-CoA <=> 3-Oxopimeloyl-CoA. 3-Hydroxypimeloyl-CoA + NAD+ <=> 3-Oxopimeloyl-CoA + NADH + H+ (R05305, EC 1.1.1.35). Catalysed by 3-hydroxyacyl-CoA dehydrogenase / enoyl-CoA hydratase / 3-hydroxybutyryl-CoA epimerase: fadJ; 3-hydroxyacyl-CoA dehydrogenase / enoyl-CoA hydratase / 3-hydroxybutyryl-CoA epimerase / enoyl-CoA isomerase: fadB; 3-hydroxyacyl-CoA dehydrogenase: AMBLS11_07980.
* 3-Oxopimeloyl-CoA <=> Glutaryl-CoA. 3-Oxopimeloyl-CoA + CoA <=> Glutaryl-CoA + Acetyl-CoA (R05586, EC 2.3.1.16). Catalysed by acetyl-CoA acyltransferase: AMBLS11_07985, fadA, fadI.
* Biotin <=> Biotinyl-5'-AMP. ATP + Biotin <=> Diphosphate + Biotinyl-5'-AMP (R01074, EC 6.3.4.15). Catalysed by BirA family transcriptional regulator, biotin operon repressor / biotin---[acetyl-CoA-carboxylase] ligase: AMBLS11_16175.
* Biotinyl-5'-AMP <=> Holo-[carboxylase]. Biotinyl-5'-AMP + Apo-[carboxylase] <=> AMP + Holo-[carboxylase] (R05145, EC 6.3.4.15). Catalysed by BirA family transcriptional regulator, biotin operon repressor / biotin---[acetyl-CoA-carboxylase] ligase: AMBLS11_16175.
* Allantoate <=> (S)-Ureidoglycine. Allantoate + H2O <=> (S)-Ureidoglycine + Ammonia + CO2 (R02423, EC 3.5.3.9). Catalysed by allantoate deiminase: AMBLS11_07245.
* HCO3- <=> CO2. HCO3- + H+ <=> CO2 + H2O (R10092, EC 4.2.1.1). Catalysed by carbonic anhydrase: AMBLS11_05135.
* (S)-Ureidoglycine <=> Glycine. (S)-Ureidoglycine + Glyoxylate <=> Glycine + Oxalureate (R10908, EC 2.6.1.112). Catalysed by (S)-ureidoglycine---glyoxylate transaminase: AMBLS11_07250.
* Starch <=> Dextrin. Starch <=> Dextrin + Maltose (R02112, EC 3.2.1.1). Catalysed by alpha-amylase: AMBLS11_10595.
* Maltodextrin <=> Maltose. Maltodextrin + H2O <=> Maltose (R11262, EC 3.2.1.1). Catalysed by alpha-amylase: AMBLS11_10595.
* Maltose <=> D-Glucose. Maltose + H2O <=> 2 D-Glucose (R00028, EC 3.2.1.20). Catalysed by alpha-glucosidase: AMBLS11_13320.
* Maltose <=> D-Glucose. Amylose + n D-Glucose <=> n Maltose (R05196, EC 2.4.1.25). Catalysed by 4-alpha-glucanotransferase: malQ.
* 7,8-Dihydrobiopterin <=> Biopterin. 7,8-Dihydrobiopterin + NADP+ <=> Biopterin + NADPH + H+ (R12644, EC 1.5.1.33). Catalysed by pteridine reductase: AMBLS11_07300.
* Tetrahydrobiopterin <=> Biopterin. Tetrahydrobiopterin + 2 NADP+ <=> Biopterin + 2 NADPH + 2 H+ (R01812, EC 1.5.1.33). Catalysed by pteridine reductase: AMBLS11_07300.
* Tetrahydrobiopterin <=> 4a-Hydroxytetrahydrobiopterin. L-Phenylalanine + Tetrahydrobiopterin + Oxygen <=> L-Tyrosine + 4a-Hydroxytetrahydrobiopterin (R07211, EC 1.14.16.1). Catalysed by phenylalanine-4-hydroxylase: phhA.
* 4a-Hydroxytetrahydrobiopterin <=> Dihydrobiopterin. 4a-Hydroxytetrahydrobiopterin <=> Dihydrobiopterin + H2O (R04734, EC 4.2.1.96). Catalysed by 4a-hydroxytetrahydrobiopterin dehydratase: AMBLS11_08055.
* Tetrahydrobiopterin <=> 7,8-Dihydrobiopterin. Tetrahydrobiopterin + NADP+ <=> 7,8-Dihydrobiopterin + NADPH + H+ (R11765, EC 1.5.1.3, 1.5.1.33). Catalysed by dihydrofolate reductase: AMBLS11_02630; pteridine reductase: AMBLS11_07300.
* Naringenin <=> Naringenin 7-O-beta-D-glucoside. Naringenin 7-O-beta-D-glucoside + H2O <=> Naringenin + beta-D-Glucose (R13081, EC 3.2.1.21). Catalysed by beta-glucosidase: AMBLS11_17515, AMBLS11_18495; beta-glucosidase: AMBLS11_17525, AMBLS11_18865.
* (S)-4-Hydroxymandelonitrile <=> Dhurrin. Dhurrin + H2O <=> (S)-4-Hydroxymandelonitrile + beta-D-Glucose (R10035, EC 3.2.1.21). Catalysed by beta-glucosidase: AMBLS11_17515, AMBLS11_18495; beta-glucosidase: AMBLS11_17525, AMBLS11_18865.
* Reduced FMN <=> Prenylated FMNH2. Dimethylallyl phosphate + Reduced FMN <=> Prenylated FMNH2 + Orthophosphate (R11225, EC 2.5.1.129). Catalysed by flavin prenyltransferase: AMBLS11_00825.
* S-(Hydroxymethyl)glutathione <=> S-Formylglutathione. S-(Hydroxymethyl)glutathione + NAD+ <=> S-Formylglutathione + NADH + H+ (R06983, EC 1.1.1.284). Catalysed by S-(hydroxymethyl)glutathione dehydrogenase / alcohol dehydrogenase: AMBLS11_14350.
* S-Formylglutathione <=> Formate. S-Formylglutathione + H2O <=> Formate + Glutathione (R00527, EC 3.1.2.12). Catalysed by S-formylglutathione hydrolase: AMBLS11_15645.
* Molybdoenzyme molybdenum cofactor <=> Guanylyl molybdenum cofactor. Molybdoenzyme molybdenum cofactor + GTP <=> Guanylyl molybdenum cofactor + Diphosphate (R11581, EC 2.7.7.77). Catalysed by molybdenum cofactor guanylyltransferase: AMBLS11_07825.
* Molybdoenzyme molybdenum cofactor <=> Cytidylyl molybdenum cofactor. Molybdoenzyme molybdenum cofactor + CTP <=> Cytidylyl molybdenum cofactor + Diphosphate (R11582, EC 2.7.7.76). Catalysed by molybdenum cofactor cytidylyltransferase: AMBLS11_10090.
* 5-Oxoproline <=> L-Glutamate. ATP + 5-Oxoproline + 2 H2O <=> ADP + Orthophosphate + L-Glutamate (R00251, EC 3.5.2.9). Catalysed by 5-oxoprolinase (ATP-hydrolysing) subunit A: AMBLS11_10510.
* Propanoate <=> Propanoyl-CoA. ATP + Propanoate + CoA <=> AMP + Diphosphate + Propanoyl-CoA (R00925, EC 6.2.1.1, 6.2.1.17). Catalysed by acetyl-CoA synthetase: AMBLS11_16090; propionyl-CoA synthetase: AMBLS11_06690.
* Propanoate <=> Propanoyl phosphate. ATP + Propanoate <=> ADP + Propanoyl phosphate (R01353, EC 2.7.2.1). Catalysed by acetate kinase: AMBLS11_06740.
* D-Tagatose 6-phosphate <=> D-Tagatose 1,6-bisphosphate. D-Tagatose 6-phosphate + ATP <=> D-Tagatose 1,6-bisphosphate + ADP (R03236, EC 2.7.1.11). Catalysed by 6-phosphofructokinase 1: AMBLS11_09135.
* D-Tagatose 6-phosphate <=> D-Tagatose 1,6-bisphosphate. CTP + D-Tagatose 6-phosphate <=> CDP + D-Tagatose 1,6-bisphosphate (R03237, EC 2.7.1.11). Catalysed by 6-phosphofructokinase 1: AMBLS11_09135.
* D-Tagatose 6-phosphate <=> D-Tagatose 1,6-bisphosphate. UTP + D-Tagatose 6-phosphate <=> UDP + D-Tagatose 1,6-bisphosphate (R03238, EC 2.7.1.11). Catalysed by 6-phosphofructokinase 1: AMBLS11_09135.
* D-Tagatose 6-phosphate <=> D-Tagatose 1,6-bisphosphate. ITP + D-Tagatose 6-phosphate <=> IDP + D-Tagatose 1,6-bisphosphate (R03239, EC 2.7.1.11). Catalysed by 6-phosphofructokinase 1: AMBLS11_09135.
* myo-Inositol 4-phosphate <=> myo-Inositol. myo-Inositol 4-phosphate + H2O <=> myo-Inositol + Orthophosphate (R01186, EC 3.1.3.25). Catalysed by myo-inositol-1(or 4)-monophosphatase: AMBLS11_12950.
* Agmatine <=> N-Carbamoylputrescine. Agmatine + H2O <=> N-Carbamoylputrescine + Ammonia (R01416, EC 3.5.3.12). Catalysed by agmatine deiminase: AMBLS11_17150.
* N-Carbamoylputrescine <=> Putrescine. N-Carbamoylputrescine + H2O <=> Putrescine + CO2 + Ammonia (R01152, EC 3.5.1.53). Catalysed by N-carbamoylputrescine amidase: AMBLS11_17155.
* 4-Aminobutyraldehyde <=> 4-Aminobutanoate. 4-Aminobutyraldehyde + NADP+ + H2O <=> 4-Aminobutanoate + NADPH + H+ (R01986, EC 1.2.1.3). Catalysed by aldehyde dehydrogenase (NAD+): AMBLS11_02405.
* 4-Aminobutyraldehyde <=> 4-Aminobutanoate. 4-Aminobutyraldehyde + NAD+ + H2O <=> 4-Aminobutanoate + NADH + H+ (R02549, EC 1.2.1.3). Catalysed by aldehyde dehydrogenase (NAD+): AMBLS11_02405.
* Agmatine <=> N1-[(S)-3-amino-3-carboxypropyl]agmatine. N1-[(S)-3-amino-3-carboxypropyl]agmatine + NADP+ + H2O <=> Agmatine + L-Aspartate 4-semialdehyde + NADPH + H+ (R13291, EC 1.5.1.55). Catalysed by carboxyaminopropylagmatine dehydrogenase: AMBLS11_14465.
* N1-[(S)-3-amino-3-carboxypropyl]agmatine <=> N1-(3-Aminopropyl)agmatine. N1-[(S)-3-amino-3-carboxypropyl]agmatine <=> N1-(3-Aminopropyl)agmatine + CO2 (R13284, EC 4.1.1.127). Catalysed by carboxyaminopropylagmatine decarboxylase: AMBLS11_14470.
* 3,4-Dihydroxymandelaldehyde <=> 3,4-Dihydroxyphenylethyleneglycol. 3,4-Dihydroxyphenylethyleneglycol + NAD+ <=> 3,4-Dihydroxymandelaldehyde + NADH + H+ (R04880, EC 1.1.1.1). Catalysed by S-(hydroxymethyl)glutathione dehydrogenase / alcohol dehydrogenase: AMBLS11_14350.
* L-Glutamate 5-semialdehyde <=> L-Glutamate. L-Glutamate 5-semialdehyde + NAD+ + H2O <=> L-Glutamate + NADH + H+ (R00245, EC 1.2.1.88). Catalysed by RHH-type transcriptional regulator, proline utilization regulon repressor / proline dehydrogenase / delta 1-pyrroline-5-carboxylate dehydrogenase: AMBLS11_02685.
* 3'-Phosphoadenylyl sulfate <=> Adenylyl sulfate. 3'-Phosphoadenylyl sulfate + H2O <=> Adenylyl sulfate + Orthophosphate (R00508, EC 3.1.3.7). Catalysed by 3'(2'), 5'-bisphosphate nucleotidase: AMBLS11_05790, AMBLS11_18315.
* Parapyruvate <=> Pyruvate. Parapyruvate <=> 2 Pyruvate (R00008, EC 4.1.3.17). Catalysed by 4-hydroxy-4-methyl-2-oxoglutarate aldolase: AMBLS11_17070.
* Arabinan <=> L-Arabinose. Arabinan + H2O <=> Arabinan + L-Arabinose (R01762, EC 3.2.1.55). Catalysed by alpha-L-arabinofuranosidase: AMBLS11_18520.
* Lactose <=> alpha-D-Glucose + D-Galactose. Lactose + H2O <=> alpha-D-Glucose + D-Galactose (R01678, EC 3.2.1.23). Catalysed by beta-galactosidase: AMBLS11_00960, lacZ (AMBLS11_01060).
* sn-Glycerol 3-phosphate <=> Glycerone phosphate. sn-Glycerol 3-phosphate + NAD+ <=> Glycerone phosphate + NADH + H+ (R00842, EC 1.1.1.94). Catalysed by glycerol-3-phosphate dehydrogenase (NAD(P)+): AMBLS11_02160.
* sn-Glycerol 3-phosphate <=> Glycerone phosphate. sn-Glycerol 3-phosphate + NADP+ <=> Glycerone phosphate + NADPH + H+ (R00844, EC 1.1.1.94). Catalysed by glycerol-3-phosphate dehydrogenase (NAD(P)+): AMBLS11_02160.
* sn-Glycerol 3-phosphate <=> Glycerol. ATP + Glycerol <=> ADP + sn-Glycerol 3-phosphate (R00847, EC 2.7.1.30). Catalysed by glycerol kinase: glpK (AMBLS11_00970).
* sn-Glycerol 3-phosphate <=> Glycerone phosphate. sn-Glycerol 3-phosphate + FAD <=> Glycerone phosphate + FADH2 (R00848, EC 1.1.5.3). Catalysed by glycerol-3-phosphate dehydrogenase: glpD (AMBLS11_00980).
* sn-Glycerol 3-phosphate <=> 1-Acyl-sn-glycerol 3-phosphate. Acyl phosphate + sn-Glycerol 3-phosphate <=> 1-Acyl-sn-glycerol 3-phosphate + Orthophosphate (R12241, EC 2.3.1.275). Catalysed by acyl phosphate:glycerol-3-phosphate acyltransferase: AMBLS11_03150.
* 1-Organyl-2-lyso-sn-glycero-3-phosphocholine <=> 1-Radyl-2-acyl-sn-glycero-3-phosphocholine. 1-Radyl-2-acyl-sn-glycero-3-phosphocholine + H2O <=> 1-Organyl-2-lyso-sn-glycero-3-phosphocholine + Carboxylate (R07387, EC 3.1.1.4). Catalysed by phospholipase A1/A2: AMBLS11_12780; TAG lipase / steryl ester hydrolase / phospholipase A2 / LPA acyltransferase: AMBLS11_11655.
* 1,2-Diacyl-sn-glycerol <=> Phosphatidate. ATP + 1,2-Diacyl-sn-glycerol <=> ADP + Phosphatidate (R02240, EC 2.7.1.107). Catalysed by diacylglycerol kinase (ATP): AMBLS11_03790, AMBLS11_09470; diacylglycerol kinase (ATP): AMBLS11_08580.
* N-Acetyl-D-glucosamine 6-phosphate <=> D-Glucosamine 6-phosphate. N-Acetyl-D-glucosamine 6-phosphate + H2O <=> D-Glucosamine 6-phosphate + Acetate (R02059, EC 3.5.1.25). Catalysed by N-acetylglucosamine-6-phosphate deacetylase: AMBLS11_04020, AMBLS11_13760.
* N-Acetyl-D-glucosamine 6-phosphate <=> N-Acetylmuramic acid 6-phosphate. (R)-Lactate + N-Acetyl-D-glucosamine 6-phosphate <=> N-Acetylmuramic acid 6-phosphate + H2O (R08555, EC 4.2.1.126). Catalysed by N-acetylmuramic acid 6-phosphate etherase: AMBLS11_02450.
* Phytic acid <=> D-myo-Inositol 1,2,4,5,6-pentakisphosphate. Phytic acid + H2O <=> D-myo-Inositol 1,2,4,5,6-pentakisphosphate + Orthophosphate (R03371, EC 3.1.3.8). Catalysed by 3-phytase: AMBLS11_07705.
* Globotriaosylceramide <=> Globoside. H2O + Globoside <=> N-Acetyl-D-galactosamine + Globotriaosylceramide (R05963, EC 3.2.1.52). Catalysed by hexosaminidase: AMBLS11_13775.
* GM3 <=> GM2. GM2 + H2O <=> GM3 + N-Acetyl-D-galactosamine (R06004, EC 3.2.1.52). Catalysed by hexosaminidase: AMBLS11_13775.
* Pectate <=> 4-(4-Deoxy-alpha-D-gluc-4-enuronosyl)-D-galacturonate. Pectate <=> 4-(4-Deoxy-alpha-D-gluc-4-enuronosyl)-D-galacturonate + Pectate (R02361, EC 4.2.2.2). Catalysed by pectate lyase: AMBLS11_04060, AMBLS11_17965.
* 5-Dehydro-4-deoxy-D-glucuronate <=> (4S)-4,6-Dihydroxy-2,5-dioxohexanoate (R04383, EC 5.3.1.17). Catalysed by 4-deoxy-L-threo-5-hexosulose-uronate ketol-isomerase: AMBLS11_11125.
* Phosphatidylethanolamine <=> Phosphatidate. Phosphatidylethanolamine + H2O <=> Ethanolamine + Phosphatidate (R02051, EC 3.1.4.4). Catalysed by phospholipase D1/2: AMBLS11_15450.
* CDP-diacylglycerol <=> Phosphatidylglycerophosphate. CDP-diacylglycerol + sn-Glycerol 3-phosphate <=> CMP + Phosphatidylglycerophosphate (R01801, EC 2.7.8.5). Catalysed by CDP-diacylglycerol---glycerol-3-phosphate 3-phosphatidyltransferase: AMBLS11_09700.
* Phosphatidylglycerophosphate <=> Phosphatidylglycerol. Phosphatidylglycerophosphate + H2O <=> Phosphatidylglycerol + Orthophosphate (R02029, EC 3.1.3.27). Catalysed by phosphatidylglycerophosphatase A: AMBLS11_12165.
* D-Glucose 6-phosphate <=> D-Glucose. ATP + D-Glucose <=> ADP + D-Glucose 6-phosphate (R00299, EC 2.7.1.2). Catalysed by glucokinase: AMBLS11_11025.
